One subsystem of Leptolyngbya_sp.O-77 (paromita98/RECONSTRUCTION-OF-GENOME-SCALE-METABOLIC-MODEL), a genome-scale metabolic model of an organism or community that the file does not name: 6 reactions and 2 genes.

- D-glucose-6-phosphate <-> D-fructose-6-phosphate in the cytosol. D-glucose-6-phosphate aldose-ketose-isomerase (EC 5.3.1.9), encoded by NZ_AP017367_1_1253270_1251738.
- L-Glutamine + D-fructose-6-phosphate <-> L-Glutamate + D-Glucosamine phosphate in the cytosol. L-glutamine:D-fructose-6-phosphate isomerase (deaminating) (EC 2.6.1.16, 5.3.1.19), encoded by NZ_AP017367_1_1489362_1491260.
- L-Glutamine + 6-O-phosphonato-beta-D-fructofuranose <-> L-Glutamate + D-Glucosamine phosphate in the cytosol. L-glutamine:D-fructose-6-phosphate isomerase (deaminating) (EC 2.6.1.16, 5.3.1.19), encoded by NZ_AP017367_1_1489362_1491260.
- beta-D-Glucose 6-phosphate <-> D-fructose-6-phosphate in the cytosol. beta-D-Glucose 6-phosphate ketol-isomerase (EC 5.3.1.9), encoded by NZ_AP017367_1_1253270_1251738.
- D-glucose-6-phosphate <-> beta-D-Glucose 6-phosphate in the cytosol. alpha-D-Glucose 6-phosphate ketol-isomerase (EC 5.3.1.9), encoded by NZ_AP017367_1_1253270_1251738.
- 6-O-phosphonato-alpha-D-glucopyranose <-> 6-O-phosphonato-beta-D-fructofuranose in the cytosol. alpha-D-Glucose 6-phosphate ketol-isomerase (EC 5.3.1.9), encoded by NZ_AP017367_1_1253270_1251738.

Subsystem: UDP-N-acetyl-D-galactosamine biosynthesis III